# Metabolic pathways - Stappia indica (part 4 of 9)
KEGG pathway siw01100
Organism: Stappia indica (Prokaryotes > Bacteria > Alphaproteobacteria > Stappia)
Projected from a reference pathway through KEGG orthologs, so not all of it need apply to this organism.

## Heme biosynthesis, plants and bacteria, glutamate => heme (module M00121, partly present)
9. Protoporphyrinogen IX <=> Protoporphyrin. Protoporphyrinogen IX + 3 Quinone <=> Protoporphyrin + 3 Hydroquinone (R09489, EC 1.3.5.3). Catalysed by menaquinone-dependent protoporphyrinogen oxidase: GH266_18550. Alternatively: Protoporphyrinogen IX + 3 Acceptor <=> Protoporphyrin + 3 Reduced acceptor (R12605, EC 1.3.99.-). Catalysed by protoporphyrinogen IX oxidase: GH266_08920, hemJ (GH266_13240).
10. Protoporphyrin <=> Heme. Protoporphyrin + Fe2+ <=> Heme + 2 H+ (R00310, EC 4.98.1.1). Catalysed by protoporphyrin/coproporphyrin ferrochelatase: GH266_10500.

## KDO2-lipid A biosynthesis, Raetz pathway, LpxL-LpxM type (module M00060, partly present)
1. UDP-N-acetyl-alpha-D-glucosamine <=> UDP-3-O-(3-hydroxytetradecanoyl)-N-acetylglucosamine. (3R)-3-Hydroxytetradecanoyl-[acyl-carrier protein] + UDP-N-acetyl-alpha-D-glucosamine <=> Acyl-carrier protein + UDP-3-O-(3-hydroxytetradecanoyl)-N-acetylglucosamine (R04567, EC 2.3.1.129). Catalysed by UDP-N-acetylglucosamine acyltransferase: lpxA (GH266_01725).
2. UDP-3-O-(3-hydroxytetradecanoyl)-N-acetylglucosamine <=> UDP-3-O-(3-hydroxytetradecanoyl)-D-glucosamine. UDP-3-O-(3-hydroxytetradecanoyl)-N-acetylglucosamine + H2O <=> UDP-3-O-(3-hydroxytetradecanoyl)-D-glucosamine + Acetate (R04587, EC 3.5.1.108). Catalysed by UDP-3-O-[3-hydroxymyristoyl] N-acetylglucosamine deacetylase: GH266_06640.
3. UDP-3-O-(3-hydroxytetradecanoyl)-D-glucosamine <=> UDP-2,3-bis(3-hydroxytetradecanoyl)glucosamine. UDP-3-O-(3-hydroxytetradecanoyl)-D-glucosamine + (3R)-3-Hydroxytetradecanoyl-[acyl-carrier protein] <=> UDP-2,3-bis(3-hydroxytetradecanoyl)glucosamine + Acyl-carrier protein (R04550, EC 2.3.1.191). Catalysed by UDP-3-O-[3-hydroxymyristoyl] glucosamine N-acyltransferase: lpxD (GH266_01735).
4. UDP-2,3-bis(3-hydroxytetradecanoyl)glucosamine <=> Lipid X. UDP-2,3-bis(3-hydroxytetradecanoyl)glucosamine + H2O <=> UMP + Lipid X (R04549, EC 3.6.1.54). Catalysed by UDP-2,3-diacylglucosamine hydrolase: lpxI (GH266_01720).
5. UDP-2,3-bis(3-hydroxytetradecanoyl)glucosamine + Lipid X <=> Lipid A disaccharide. UDP-2,3-bis(3-hydroxytetradecanoyl)glucosamine + Lipid X <=> UDP + Lipid A disaccharide (R04606, EC 2.4.1.182). Catalysed by lipid-A-disaccharide synthase: lpxB (GH266_01715).
6. Lipid A disaccharide <=> 2,3,2'3'-Tetrakis(3-hydroxytetradecanoyl)-D-glucosaminyl-1,6-beta-D-glucosamine 1,4'-bisphosphate. ATP + Lipid A disaccharide <=> ADP + 2,3,2'3'-Tetrakis(3-hydroxytetradecanoyl)-D-glucosaminyl-1,6-beta-D-glucosamine 1,4'-bisphosphate (R04657, EC 2.7.1.130). Catalysed by tetraacyldisaccharide 4'-kinase: GH266_18270.
7. 2,3,2'3'-Tetrakis(3-hydroxytetradecanoyl)-D-glucosaminyl-1,6-beta-D-glucosamine 1,4'-bisphosphate <=> 3-Deoxy-D-manno-octulosonyl-lipid IV(A). 2,3,2'3'-Tetrakis(3-hydroxytetradecanoyl)-D-glucosaminyl-1,6-beta-D-glucosamine 1,4'-bisphosphate + CMP-3-deoxy-D-manno-octulosonate <=> 3-Deoxy-D-manno-octulosonyl-lipid IV(A) + CMP (R04658, EC 2.4.99.12). Catalysed by 3-deoxy-D-manno-octulosonic-acid transferase: GH266_18275.
8. 3-Deoxy-D-manno-octulosonyl-lipid IV(A) <=> KDO2-lipid IVA. 3-Deoxy-D-manno-octulosonyl-lipid IV(A) + CMP-3-deoxy-D-manno-octulosonate <=> KDO2-lipid IVA + CMP (R05074, EC 2.4.99.13). Catalysed by 3-deoxy-D-manno-octulosonic-acid transferase: GH266_18275.
9. KDO2-lipid IVA <=> Lauroyl-KDO2-lipid IV(A). Dodecanoyl-[acyl-carrier protein] + KDO2-lipid IVA <=> Lauroyl-KDO2-lipid IV(A) + Acyl-carrier protein (R05146, EC 2.3.1.241). Catalysed by Kdo2-lipid IVA lauroyltransferase/acyltransferase: GH266_00860.
10. Lauroyl-KDO2-lipid IV(A) <=> KDO2-lipid A. Reaction R05075. No gene is listed for this step.

## Pentose phosphate pathway (Pentose phosphate cycle) (module M00004, partly present)
1. beta-D-Glucose 6-phosphate <=> D-Glucono-1,5-lactone 6-phosphate. beta-D-Glucose 6-phosphate + NADP+ <=> D-Glucono-1,5-lactone 6-phosphate + NADPH + H+ (R02736, EC 1.1.1.363, 1.1.1.49). Catalysed by glucose-6-phosphate 1-dehydrogenase: zwf (GH266_06340). Alternatively: beta-D-Glucose 6-phosphate + NAD+ <=> D-Glucono-1,5-lactone 6-phosphate + NADH + H+ (R10907, EC 1.1.1.363). Catalysed by glucose-6-phosphate 1-dehydrogenase: zwf.
2. D-Glucono-1,5-lactone 6-phosphate <=> 6-Phospho-D-gluconate. Reaction R02035. No gene is listed for this step.
3. 6-Phospho-D-gluconate <=> D-Ribulose 5-phosphate. Reaction R01528 or R10221. No gene is listed for this step.
4. D-Ribulose 5-phosphate <=> D-Xylulose 5-phosphate. Reaction R01529 (GH266_05625), as in step 4 of module M00007.
5. From the product of step 3: D-Ribulose 5-phosphate <=> D-Ribose 5-phosphate. Reaction R01056 (rpiA), as in step 5 of module M00007.
6. D-Ribose 5-phosphate + D-Xylulose 5-phosphate <=> Sedoheptulose 7-phosphate + D-Glyceraldehyde 3-phosphate. Reaction R01641 (GH266_07025, GH266_07030, tkt), as in step 3 of module M00007.
7. Sedoheptulose 7-phosphate + D-Glyceraldehyde 3-phosphate <=> D-Erythrose 4-phosphate + D-Fructose 6-phosphate. Reaction R08575 (fsa), as in step 2 of module M00007.
8. D-Erythrose 4-phosphate + D-Xylulose 5-phosphate <=> D-Fructose 6-phosphate + D-Glyceraldehyde 3-phosphate. Reaction R01067 (GH266_07025, GH266_07030, tkt), as in step 1 of module M00007.
9. D-Fructose 6-phosphate <=> alpha-D-Glucose 6-phosphate. alpha-D-Glucose 6-phosphate <=> D-Fructose 6-phosphate (R13199, EC 5.3.1.9). Catalysed by glucose-6-phosphate isomerase: GH266_06365.
10. alpha-D-Glucose 6-phosphate <=> beta-D-Glucose 6-phosphate (R02739, EC 5.3.1.9). Catalysed by glucose-6-phosphate isomerase: GH266_06365.

## Cobalamin biosynthesis, cobyrinate a,c-diamide => cobalamin (module M00122, partly present)
1. Cob(II)yrinate a,c diamide <=> Adenosyl cobyrinate a,c diamide. 2 ATP + 2 Cob(II)yrinate a,c diamide + [Reduced NADPH---hemoprotein reductase] <=> 2 Triphosphate + 2 Adenosyl cobyrinate a,c diamide + [Oxidized NADPH---hemoprotein reductase] (R12184, EC 2.5.1.17). Catalysed by cob(I)alamin adenosyltransferase: GH266_11765; cob(I)alamin adenosyltransferase: cobO (GH266_22180).
2. Adenosyl cobyrinate a,c diamide <=> Adenosyl cobyrinate hexaamide. Adenosyl cobyrinate a,c diamide + 4 L-Glutamine + 4 ATP + 4 H2O <=> Adenosyl cobyrinate hexaamide + 4 L-Glutamate + 4 Orthophosphate + 4 ADP (R05225, EC 6.3.5.10). Catalysed by adenosylcobyric acid synthase: GH266_22185.
3. Adenosyl cobyrinate hexaamide <=> Adenosyl cobinamide. ATP + Adenosyl cobyrinate hexaamide + (R)-1-Aminopropan-2-ol <=> ADP + Orthophosphate + Adenosyl cobinamide (R07302, EC 6.3.1.10). Catalysed by cobalamin biosynthesis protein CobC: GH266_22200; adenosylcobinamide-phosphate synthase: GH266_22195.
4. Adenosyl cobinamide <=> Adenosyl cobinamide phosphate. Adenosyl cobinamide + ATP <=> Adenosyl cobinamide phosphate + ADP (R05221, EC 2.7.1.156). Catalysed by adenosylcobinamide kinase / adenosylcobinamide-phosphate guanylyltransferase: cobU (GH266_22165). Alternatively: Adenosyl cobinamide + GTP <=> Adenosyl cobinamide phosphate + GDP (R06558, EC 2.7.1.156). Catalysed by adenosylcobinamide kinase / adenosylcobinamide-phosphate guanylyltransferase: cobU.
* Alternative to steps 3-4: Adenosyl cobyrinate hexaamide <=> Adenosyl cobinamide phosphate. Adenosyl cobyrinate hexaamide + D-1-Aminopropan-2-ol O-phosphate + ATP <=> Adenosyl cobinamide phosphate + ADP + Orthophosphate (R06529, EC 6.3.1.10). Catalysed by cobalamin biosynthesis protein CobC: GH266_22200; adenosylcobinamide-phosphate synthase: GH266_22195.
5. Adenosyl cobinamide phosphate <=> Adenosine-GDP-cobinamide. Adenosyl cobinamide phosphate + GTP <=> Adenosine-GDP-cobinamide + Diphosphate (R05222, EC 2.7.7.62). Catalysed by adenosylcobinamide kinase / adenosylcobinamide-phosphate guanylyltransferase: cobU.
6. New starting compound: Dimethylbenzimidazole <=> N1-(5-Phospho-alpha-D-ribosyl)-5,6-dimethylbenzimidazole. Nicotinate D-ribonucleotide + Dimethylbenzimidazole <=> Nicotinate + N1-(5-Phospho-alpha-D-ribosyl)-5,6-dimethylbenzimidazole + H+ (R04148, EC 2.4.2.21). Catalysed by nicotinate-nucleotide--dimethylbenzimidazole phosphoribosyltransferase: cobT (GH266_00040).
7. N1-(5-Phospho-alpha-D-ribosyl)-5,6-dimethylbenzimidazole <=> alpha-Ribazole. Reaction R04594. No gene is listed for this step.
8. Adenosine-GDP-cobinamide + alpha-Ribazole <=> Cobamide coenzyme. Cobamide coenzyme + GMP <=> Adenosine-GDP-cobinamide + alpha-Ribazole (R05223, EC 2.7.8.26). Catalysed by adenosylcobinamide-GDP ribazoletransferase: cobS (GH266_00035).

## Pimeloyl-ACP biosynthesis, BioC-BioH pathway, malonyl-ACP => pimeloyl-ACP (module M00572, partly present)
1. Malonyl-[acyl-carrier protein] <=> Malonyl-[acp] methyl ester. Reaction R09543. No gene is listed for this step.
2. Malonyl-[acp] methyl ester <=> 3-Ketoglutaryl-[acp] methyl ester. Malonyl-[acp] methyl ester + Malonyl-[acyl-carrier protein] <=> 3-Ketoglutaryl-[acp] methyl ester + CO2 + Acyl-carrier protein (R10115, EC 2.3.1.179, 2.3.1.41). Catalysed by 3-oxoacyl-[acyl-carrier-protein] synthase I: fabB; 3-oxoacyl-[acyl-carrier-protein] synthase II: GH266_01110, fabF.
3. 3-Ketoglutaryl-[acp] methyl ester <=> 3-Hydroxyglutaryl-[acp] methyl ester. 3-Ketoglutaryl-[acp] methyl ester + NADPH + H+ <=> 3-Hydroxyglutaryl-[acp] methyl ester + NADP+ (R10116, EC 1.1.1.100). Catalysed by 3-oxoacyl-[acyl-carrier protein] reductase: GH266_01050, fabG, GH266_04300, GH266_06245, GH266_08450, GH266_14700, GH266_17350, GH266_17370.
4. 3-Hydroxyglutaryl-[acp] methyl ester <=> Enoylglutaryl-[acp] methyl ester. 3-Hydroxyglutaryl-[acp] methyl ester <=> Enoylglutaryl-[acp] methyl ester + H2O (R10117, EC 4.2.1.59). Catalysed by 3-hydroxyacyl-[acyl-carrier-protein] dehydratase: fabZ.
5. Enoylglutaryl-[acp] methyl ester <=> Glutaryl-[acp] methyl ester. Enoylglutaryl-[acp] methyl ester + NADPH + H+ <=> Glutaryl-[acp] methyl ester + NADP+ (R10118, EC 1.3.1.10). Catalysed by enoyl-[acyl-carrier protein] reductase I: fabI.
6. Glutaryl-[acp] methyl ester <=> 3-Ketopimeloyl-[acp] methyl ester. Glutaryl-[acp] methyl ester + Malonyl-[acyl-carrier protein] <=> 3-Ketopimeloyl-[acp] methyl ester + CO2 + Acyl-carrier protein (R10119, EC 2.3.1.179, 2.3.1.41). Catalysed by 3-oxoacyl-[acyl-carrier-protein] synthase I: fabB; 3-oxoacyl-[acyl-carrier-protein] synthase II: GH266_01110, fabF.
7. 3-Ketopimeloyl-[acp] methyl ester <=> 3-Hydroxypimeloyl-[acp] methyl ester. 3-Ketopimeloyl-[acp] methyl ester + NADPH + H+ <=> 3-Hydroxypimeloyl-[acp] methyl ester + NADP+ (R10120, EC 1.1.1.100). Catalysed by 3-oxoacyl-[acyl-carrier protein] reductase: GH266_01050, fabG, GH266_04300, GH266_06245, GH266_08450, GH266_14700, GH266_17350, GH266_17370.
8. 3-Hydroxypimeloyl-[acp] methyl ester <=> Enoylpimeloyl-[acp] methyl ester. 3-Hydroxypimeloyl-[acp] methyl ester <=> Enoylpimeloyl-[acp] methyl ester + H2O (R10121, EC 4.2.1.59). Catalysed by 3-hydroxyacyl-[acyl-carrier-protein] dehydratase: fabZ.
9. Enoylpimeloyl-[acp] methyl ester <=> Pimeloyl-[acyl-carrier protein] methyl ester. Enoylpimeloyl-[acp] methyl ester + NADPH + H+ <=> Pimeloyl-[acyl-carrier protein] methyl ester + NADP+ (R10122, EC 1.3.1.10). Catalysed by enoyl-[acyl-carrier protein] reductase I: fabI.
10. Pimeloyl-[acyl-carrier protein] methyl ester <=> Pimeloyl-[acyl-carrier protein]. Pimeloyl-[acyl-carrier protein] methyl ester + H2O <=> Pimeloyl-[acyl-carrier protein] + Methanol (R09725, EC 3.1.1.85). Catalysed by pimeloyl-[acyl-carrier protein] methyl ester esterase: GH266_17600.

## Cobalamin biosynthesis, aerobic, uroporphyrinogen III => precorrin 2 => cobyrinate a,c-diamide (module M00925, partly present)
1. Uroporphyrinogen III <=> Precorrin 2. Reaction R03194 (cobA), as in step 1 of module M00924.
2. Precorrin 2 <=> Precorrin 3A. S-Adenosyl-L-methionine + Precorrin 2 <=> S-Adenosyl-L-homocysteine + Precorrin 3A + H+ (R03948, EC 2.1.1.130). Catalysed by precorrin-2/cobalt-factor-2 C20-methyltransferase: cobI.
3. Precorrin 3A <=> Precorrin 3B. Reaction R05217. No gene is listed for this step.
4. Precorrin 3B <=> Precorrin 4. S-Adenosyl-L-methionine + Precorrin 3B <=> S-Adenosyl-L-homocysteine + Precorrin 4 (R05180, EC 2.1.1.131). Catalysed by cobalt-precorrin 5A hydrolase / cobalt-factor III methyltransferase / precorrin-3B C17-methyltransferase: cobJ.
5. Precorrin 4 <=> Precorrin 5. S-Adenosyl-L-methionine + Precorrin 4 <=> S-Adenosyl-L-homocysteine + Precorrin 5 (R05181, EC 2.1.1.133). Catalysed by precorrin-4/cobalt-precorrin-4 C11-methyltransferase: cobM.
6. Precorrin 5 <=> Precorrin 6X. Reaction R05219. No gene is listed for this step.
7. Precorrin 6X <=> Precorrin 6Y. Precorrin 6Y + NADP+ <=> Precorrin 6X + NADPH + H+ (R05150, EC 1.3.1.54). Catalysed by precorrin-6A/cobalt-precorrin-6A reductase: GH266_16395.
8. Precorrin 6Y <=> Precorrin 8X. 2 S-Adenosyl-L-methionine + Precorrin 6Y <=> 2 S-Adenosyl-L-homocysteine + Precorrin 8X + CO2 (R05149, EC 2.1.1.132). Catalysed by precorrin-6B C5,15-methyltransferase / cobalt-precorrin-6B C5,C15-methyltransferase: cbiE.
9. Precorrin 8X <=> Hydrogenobyrinate (R05177, EC 5.4.99.61). Catalysed by precorrin-8X/cobalt-precorrin-8 methylmutase: GH266_16350.
10. Hydrogenobyrinate <=> Hydrogenobyrinate a,c diamide. Hydrogenobyrinate + 2 L-Glutamine + 2 ATP + 2 H2O <=> Hydrogenobyrinate a,c diamide + 2 Orthophosphate + 2 L-Glutamate + 2 ADP (R05224, EC 6.3.5.9). Catalysed by cobyrinic acid a,c-diamide synthase: GH266_16380.
11. Hydrogenobyrinate a,c diamide <=> Cob(II)yrinate a,c diamide. Hydrogenobyrinate a,c diamide + Cobalt ion + ATP + H2O <=> Cob(II)yrinate a,c diamide + Orthophosphate + ADP + H+ (R05227, EC 6.6.1.2). Catalysed by cobaltochelatase CobN: cobN (GH266_22175); cobaltochelatase CobS: cobS (GH266_13065); cobaltochelatase CobT: cobT (GH266_13070).

## Riboflavin biosynthesis, plants and bacteria, GTP => riboflavin/FMN/FAD (module M00125, partly present)
1. GTP <=> 2,5-Diamino-6-(5-phospho-D-ribosylamino)pyrimidin-4(3H)-one. GTP + 4 H2O <=> Formate + 2,5-Diamino-6-(5-phospho-D-ribosylamino)pyrimidin-4(3H)-one + 2 Orthophosphate (R00425, EC 3.5.4.25). Catalysed by 3,4-dihydroxy 2-butanone 4-phosphate synthase / GTP cyclohydrolase II: ribB (GH266_18770).
2. 2,5-Diamino-6-(5-phospho-D-ribosylamino)pyrimidin-4(3H)-one <=> 5-Amino-6-(5'-phosphoribosylamino)uracil. 2,5-Diamino-6-(5-phospho-D-ribosylamino)pyrimidin-4(3H)-one + H2O <=> 5-Amino-6-(5'-phosphoribosylamino)uracil + Ammonia (R03459, EC 3.5.4.26). Catalysed by diaminohydroxyphosphoribosylaminopyrimidine deaminase / 5-amino-6-(5-phosphoribosylamino)uracil reductase: ribD (GH266_00495).
3. 5-Amino-6-(5'-phosphoribosylamino)uracil <=> 5-Amino-6-(5'-phospho-D-ribitylamino)uracil. 5-Amino-6-(5'-phospho-D-ribitylamino)uracil + NADP+ <=> 5-Amino-6-(5'-phosphoribosylamino)uracil + NADPH + H+ (R03458, EC 1.1.1.193). Catalysed by diaminohydroxyphosphoribosylaminopyrimidine deaminase / 5-amino-6-(5-phosphoribosylamino)uracil reductase: ribD.
4. 5-Amino-6-(5'-phospho-D-ribitylamino)uracil <=> 5-Amino-6-(1-D-ribitylamino)uracil. Reaction R07280. No gene is listed for this step.
5. New starting compound: D-Ribulose 5-phosphate <=> L-3,4-Dihydroxybutan-2-one 4-phosphate. D-Ribulose 5-phosphate <=> L-3,4-Dihydroxybutan-2-one 4-phosphate + Formate (R07281, EC 4.1.99.12). Catalysed by 3,4-dihydroxy 2-butanone 4-phosphate synthase / GTP cyclohydrolase II: ribB.
6. 5-Amino-6-(1-D-ribitylamino)uracil + L-3,4-Dihydroxybutan-2-one 4-phosphate <=> 6,7-Dimethyl-8-(D-ribityl)lumazine. 5-Amino-6-(1-D-ribitylamino)uracil + L-3,4-Dihydroxybutan-2-one 4-phosphate <=> 6,7-Dimethyl-8-(D-ribityl)lumazine + 2 H2O + Orthophosphate (R04457, EC 2.5.1.78). Catalysed by 6,7-dimethyl-8-ribityllumazine synthase: GH266_00505.
7. 6,7-Dimethyl-8-(D-ribityl)lumazine <=> Riboflavin. 2 6,7-Dimethyl-8-(D-ribityl)lumazine <=> Riboflavin + 5-Amino-6-(1-D-ribitylamino)uracil (R00066, EC 2.5.1.9). Catalysed by riboflavin synthase: GH266_00500.
8. Riboflavin <=> FMN. ATP + Riboflavin <=> ADP + FMN (R00549, EC 2.7.1.26). Catalysed by riboflavin kinase / FMN adenylyltransferase: GH266_18175.
9. FMN <=> FAD. ATP + FMN <=> Diphosphate + FAD (R00161, EC 2.7.7.2). Catalysed by riboflavin kinase / FMN adenylyltransferase: GH266_18175.

## Leucine degradation, leucine => acetoacetate + acetyl-CoA (module M00036, partly present)
1. L-Leucine <=> 4-Methyl-2-oxopentanoate. L-Leucine + 2-Oxoglutarate <=> 4-Methyl-2-oxopentanoate + L-Glutamate (R01090, EC 2.6.1.42). Catalysed by branched-chain amino acid aminotransferase: GH266_07460, GH266_21010.
2. 4-Methyl-2-oxopentanoate + Enzyme N6-(lipoyl)lysine => [Dihydrolipoyllysine-residue (2-methylpropanoyl)transferase] S-(3-methylbutanoyl)dihydrolipoyllysine. 4-Methyl-2-oxopentanoate + Thiamin diphosphate <=> 3-Methyl-1-hydroxybutyl-ThPP + CO2 (R07601, EC 1.2.4.4). Catalysed by 2-oxoisovalerate dehydrogenase E1 component subunit alpha: GH266_23060; 2-oxoisovalerate dehydrogenase E1 component subunit beta: GH266_23055; 2-oxoisovalerate dehydrogenase E1 component: GH266_15850. Then: 3-Methyl-1-hydroxybutyl-ThPP + Enzyme N6-(lipoyl)lysine <=> [Dihydrolipoyllysine-residue (2-methylpropanoyl)transferase] S-(3-methylbutanoyl)dihydrolipoyllysine + Thiamin diphosphate (R07602, EC 1.2.4.4). Catalysed by 2-oxoisovalerate dehydrogenase E1 component subunit alpha: GH266_23060; 2-oxoisovalerate dehydrogenase E1 component subunit beta: GH266_23055; 2-oxoisovalerate dehydrogenase E1 component: GH266_15850.
3. [Dihydrolipoyllysine-residue (2-methylpropanoyl)transferase] S-(3-methylbutanoyl)dihydrolipoyllysine <=> 3-Methylbutanoyl-CoA + Enzyme N6-(dihydrolipoyl)lysine. 3-Methylbutanoyl-CoA + Enzyme N6-(dihydrolipoyl)lysine <=> CoA + [Dihydrolipoyllysine-residue (2-methylpropanoyl)transferase] S-(3-methylbutanoyl)dihydrolipoyllysine (R04097, EC 2.3.1.168). Catalysed by 2-oxoisovalerate dehydrogenase E2 component (dihydrolipoyl transacylase): GH266_23050.
4. Enzyme N6-(dihydrolipoyl)lysine <=> Enzyme N6-(lipoyl)lysine. Reaction R07618 (lpdA, GH266_15485), as in step 6 of module M00009.
5. From the product of step 3: 3-Methylbutanoyl-CoA <=> 3-Methylcrotonyl-CoA. 3-Methylbutanoyl-CoA + FAD <=> 3-Methylcrotonyl-CoA + FADH2 (R04095, EC 1.3.8.4, 1.3.8.7). Catalysed by acyl-CoA dehydrogenase: GH266_08390, GH266_14385, GH266_16160, GH266_16460, GH266_20285, GH266_21605; isovaleryl-CoA dehydrogenase: GH266_03530.
6. 3-Methylcrotonyl-CoA <=> 3-Methylglutaconyl-CoA. ATP + 3-Methylcrotonyl-CoA + HCO3- <=> ADP + Orthophosphate + 3-Methylglutaconyl-CoA (R04138, EC 6.4.1.4). Catalysed by 3-methylcrotonyl-CoA carboxylase alpha subunit: GH266_03750; 3-methylcrotonyl-CoA carboxylase beta subunit: GH266_03755, GH266_16155.
7. 3-Methylglutaconyl-CoA <=> (S)-3-Hydroxy-3-methylglutaryl-CoA. Reaction R02085. No gene is listed for this step.
8. (S)-3-Hydroxy-3-methylglutaryl-CoA <=> Acetoacetate. (S)-3-Hydroxy-3-methylglutaryl-CoA <=> Acetyl-CoA + Acetoacetate (R01360, EC 4.1.3.4). Catalysed by hydroxymethylglutaryl-CoA lyase: GH266_20405.

## C5 isoprenoid biosynthesis, non-mevalonate pathway (module M00096, partly present)
1. D-Glyceraldehyde 3-phosphate + Pyruvate <=> 1-Deoxy-D-xylulose 5-phosphate. Pyruvate + D-Glyceraldehyde 3-phosphate <=> 1-Deoxy-D-xylulose 5-phosphate + CO2 (R05636, EC 2.2.1.7). Catalysed by 1-deoxy-D-xylulose-5-phosphate synthase: GH266_18775.
2. 1-Deoxy-D-xylulose 5-phosphate <=> 2-C-Methyl-D-erythritol 4-phosphate. 2-C-Methyl-D-erythritol 4-phosphate + NADP+ <=> 1-Deoxy-D-xylulose 5-phosphate + NADPH + H+ (R05688, EC 1.1.1.267). Catalysed by 1-deoxy-D-xylulose-5-phosphate reductoisomerase: GH266_01750.
3. 2-C-Methyl-D-erythritol 4-phosphate <=> 4-(Cytidine 5'-diphospho)-2-C-methyl-D-erythritol. 2-C-Methyl-D-erythritol 4-phosphate + CTP <=> 4-(Cytidine 5'-diphospho)-2-C-methyl-D-erythritol + Diphosphate (R05633, EC 2.7.7.60). Catalysed by 2-C-methyl-D-erythritol 4-phosphate cytidylyltransferase / 2-C-methyl-D-erythritol 2,4-cyclodiphosphate synthase: GH266_01440.
4. 4-(Cytidine 5'-diphospho)-2-C-methyl-D-erythritol <=> 2-Phospho-4-(cytidine 5'-diphospho)-2-C-methyl-D-erythritol. 4-(Cytidine 5'-diphospho)-2-C-methyl-D-erythritol + ATP <=> 2-Phospho-4-(cytidine 5'-diphospho)-2-C-methyl-D-erythritol + ADP (R05634, EC 2.7.1.148). Catalysed by 4-diphosphocytidyl-2-C-methyl-D-erythritol kinase: GH266_05490.
5. 2-Phospho-4-(cytidine 5'-diphospho)-2-C-methyl-D-erythritol <=> 2-C-Methyl-D-erythritol 2,4-cyclodiphosphate. 2-Phospho-4-(cytidine 5'-diphospho)-2-C-methyl-D-erythritol <=> 2-C-Methyl-D-erythritol 2,4-cyclodiphosphate + CMP (R05637, EC 4.6.1.12). Catalysed by 2-C-methyl-D-erythritol 4-phosphate cytidylyltransferase / 2-C-methyl-D-erythritol 2,4-cyclodiphosphate synthase: GH266_01440.
6. 2-C-Methyl-D-erythritol 2,4-cyclodiphosphate <=> 1-Hydroxy-2-methyl-2-butenyl 4-diphosphate. 2-C-Methyl-D-erythritol 2,4-cyclodiphosphate + 2 Reduced ferredoxin <=> 1-Hydroxy-2-methyl-2-butenyl 4-diphosphate + H2O + 2 Oxidized ferredoxin (R08689, EC 1.17.7.1). Catalysed by (E)-4-hydroxy-3-methylbut-2-enyl-diphosphate synthase: ispG (GH266_11420). Alternatively: 1-Hydroxy-2-methyl-2-butenyl 4-diphosphate + H2O + Oxidized flavodoxin <=> 2-C-Methyl-D-erythritol 2,4-cyclodiphosphate + Reduced flavodoxin (R10859, EC 1.17.7.3). Catalysed by (E)-4-hydroxy-3-methylbut-2-enyl-diphosphate synthase: ispG.
7. 1-Hydroxy-2-methyl-2-butenyl 4-diphosphate <=> Isopentenyl diphosphate. 1-Hydroxy-2-methyl-2-butenyl 4-diphosphate + 2 Reduced ferredoxin + 2 H+ <=> Isopentenyl diphosphate + 2 Oxidized ferredoxin + H2O (R05884, EC 1.17.7.4). Catalysed by 4-hydroxy-3-methylbut-2-en-1-yl diphosphate reductase: ispH (GH266_18415).
8. Isopentenyl diphosphate <=> Dimethylallyl diphosphate. Reaction R01123. No gene is listed for this step.

## Formaldehyde assimilation, serine pathway (module M00346, partly present)
1. Glycine <=> L-Serine. Reaction R00945 (GH266_00485), as in step 1 of module M00140.
2. L-Serine <=> Hydroxypyruvate. L-Serine + Glyoxylate <=> Hydroxypyruvate + Glycine (R00588, EC 2.6.1.45). Catalysed by alanine-glyoxylate transaminase / serine-glyoxylate transaminase / serine-pyruvate transaminase: GH266_13690.
3. Hydroxypyruvate <=> D-Glycerate. D-Glycerate + NAD+ <=> Hydroxypyruvate + NADH + H+ (R01388, EC 1.1.1.26, 1.1.1.81). Catalysed by glyoxylate reductase: GH266_13275; glyoxylate/hydroxypyruvate reductase: GH266_17055.
4. D-Glycerate <=> 2-Phospho-D-glycerate. D-Glycerate + ATP <=> 2-Phospho-D-glycerate + ADP (R08572, EC 2.7.1.165). Catalysed by glycerate 2-kinase: GH266_10360.
5. 2-Phospho-D-glycerate <=> Phosphoenolpyruvate. Reaction R00658 (GH266_00815), as in step 2 of module M00003.
6. Phosphoenolpyruvate <=> Oxaloacetate. Reaction R00345. No gene is listed for this step.
7. Oxaloacetate <=> (S)-Malate. Reaction R00342 (mdh), as in step 10 of module M00009.
8. (S)-Malate <=> L-Malyl-CoA. Reaction R01256. No gene is listed for this step.
9. L-Malyl-CoA <=> Glyoxylate. Reaction R00473 (GH266_00855), as in step 10 of module M00373.
10. Glyoxylate <=> Glycine. Reaction R00588 (GH266_13690), as in step 2 of module M00346.

## De novo pyrimidine biosynthesis, glutamine (+ PRPP) => UMP (module M00051, partly present)
1. L-Glutamine <=> Carbamoyl phosphate. 2 ATP + L-Glutamine + HCO3- + H2O <=> 2 ADP + Orthophosphate + L-Glutamate + Carbamoyl phosphate (R00575, EC 6.3.5.5). Catalysed by carbamoyl-phosphate synthase large subunit: carB (GH266_07235); carbamoyl-phosphate synthase small subunit: carA (GH266_07215).
2. Carbamoyl phosphate <=> N-Carbamoyl-L-aspartate. Carbamoyl phosphate + L-Aspartate <=> Orthophosphate + N-Carbamoyl-L-aspartate (R01397, EC 2.1.3.2). Catalysed by aspartate carbamoyltransferase catalytic subunit: GH266_03510.
3. N-Carbamoyl-L-aspartate <=> (S)-Dihydroorotate. (S)-Dihydroorotate + H2O <=> N-Carbamoyl-L-aspartate (R01993, EC 3.5.2.3). Catalysed by dihydroorotase: GH266_03515, pyrC (GH266_09030).
4. (S)-Dihydroorotate <=> Orotate. (S)-Dihydroorotate + Quinone <=> Orotate + Hydroquinone (R01868, EC 1.3.5.2). Catalysed by dihydroorotate dehydrogenase: GH266_19155. Alternatively: (S)-Dihydroorotate + NAD+ <=> Orotate + H+ + NADH (R01869, EC 1.3.1.14). Catalysed by dihydroorotate dehydrogenase electron transfer subunit: GH266_09045; dihydroorotate dehydrogenase (NAD+) catalytic subunit: GH266_09040.
5. Orotate + 5-Phospho-alpha-D-ribose 1-diphosphate <=> Orotidine 5'-phosphate. Orotidine 5'-phosphate + Diphosphate <=> Orotate + 5-Phospho-alpha-D-ribose 1-diphosphate (R01870, EC 2.4.2.10). Catalysed by orotate phosphoribosyltransferase: GH266_05185.
6. Orotidine 5'-phosphate <=> UMP. Orotidine 5'-phosphate <=> UMP + CO2 (R00965, EC 4.1.1.23). Catalysed by orotidine-5'-phosphate decarboxylase: pyrF (GH266_13685).

## Ubiquinone biosynthesis, prokaryotes, chorismate (+ polyprenyl-PP) => ubiquinol (module M00117, partly present)
1. Chorismate <=> 4-Hydroxybenzoate. Reaction R01302. No gene is listed for this step.
2. 4-Hydroxybenzoate + all-trans-Polyprenyl diphosphate <=> 4-Hydroxy-3-polyprenylbenzoate. all-trans-Polyprenyl diphosphate + 4-Hydroxybenzoate <=> 4-Hydroxy-3-polyprenylbenzoate + Diphosphate (R05000, EC 2.5.1.39). Catalysed by 4-hydroxybenzoate polyprenyltransferase: GH266_18305.
3. 4-Hydroxy-3-polyprenylbenzoate <=> 2-Polyprenylphenol. 2-Polyprenylphenol + CO2 <=> 4-Hydroxy-3-polyprenylbenzoate (R04985, EC 4.1.1.98). Catalysed by 4-hydroxy-3-polyprenylbenzoate decarboxylase: GH266_22505; flavin prenyltransferase: GH266_22510.
4. 2-Polyprenylphenol <=> 2-Polyprenyl-6-hydroxyphenol. Reaction R08768. No gene is listed for this step.
5. 2-Polyprenyl-6-hydroxyphenol <=> 2-Polyprenyl-6-methoxyphenol. 2-Polyprenyl-6-hydroxyphenol + S-Adenosyl-L-methionine <=> 2-Polyprenyl-6-methoxyphenol + S-Adenosyl-L-homocysteine (R08769, EC 2.1.1.222). Catalysed by 2-polyprenyl-6-hydroxyphenyl methylase / 3-demethylubiquinone-9 3-methyltransferase: ubiG (GH266_10955).
6. 2-Polyprenyl-6-methoxyphenol <=> 2-Methoxy-6-all-trans-polyprenyl-1,4-benzoquinol. 2-Polyprenyl-6-methoxyphenol + Oxygen <=> 2-Methoxy-6-all-trans-polyprenyl-1,4-benzoquinol + H2O (R12658, EC 1.14.13.-). Catalysed by 2-octaprenyl-6-methoxyphenol hydroxylase: GH266_00875, GH266_11780.
7. 2-Methoxy-6-all-trans-polyprenyl-1,4-benzoquinol <=> 5-Methoxy-2-methyl-3-(all-trans-polyprenyl)benzene-1,4-diol. S-Adenosyl-L-methionine + 2-Methoxy-6-all-trans-polyprenyl-1,4-benzoquinol <=> S-Adenosyl-L-homocysteine + 5-Methoxy-2-methyl-3-(all-trans-polyprenyl)benzene-1,4-diol (R09737, EC 2.1.1.201). Catalysed by demethylmenaquinone methyltransferase / 2-methoxy-6-polyprenyl-1,4-benzoquinol methylase: ubiE (GH266_15550).
8. 5-Methoxy-2-methyl-3-(all-trans-polyprenyl)benzene-1,4-diol <=> 3-Demethylubiquinol. 5-Methoxy-2-methyl-3-(all-trans-polyprenyl)benzene-1,4-diol + Reduced acceptor + Oxygen <=> 3-Demethylubiquinol + Acceptor + H2O (R12067, EC 1.14.99.60). Catalysed by 3-demethoxyubiquinol 3-hydroxylase: GH266_14815.
9. 3-Demethylubiquinol <=> Ubiquinol. S-Adenosyl-L-methionine + 3-Demethylubiquinol <=> S-Adenosyl-L-homocysteine + Ubiquinol (R12657, EC 2.1.1.64). Catalysed by 2-polyprenyl-6-hydroxyphenyl methylase / 3-demethylubiquinone-9 3-methyltransferase: ubiG.

## NAD biosynthesis, tryptophan => quinolinate => NAD (module M00912, partly present)
1. L-Tryptophan <=> L-Formylkynurenine. L-Tryptophan + Oxygen <=> L-Formylkynurenine (R00678, EC 1.13.11.11). Catalysed by tryptophan 2,3-dioxygenase: kynA (GH266_17525).
2. L-Formylkynurenine <=> L-Kynurenine. L-Formylkynurenine + H2O <=> Formate + L-Kynurenine (R01959, EC 3.5.1.9). Catalysed by arylformamidase: GH266_20175, GH266_21460; arylformamidase: kynB (GH266_17530).
3. L-Kynurenine <=> 3-Hydroxy-L-kynurenine. Reaction R01960. No gene is listed for this step.
4. 3-Hydroxy-L-kynurenine <=> 3-Hydroxyanthranilate. 3-Hydroxy-L-kynurenine + H2O <=> 3-Hydroxyanthranilate + L-Alanine (R02668, EC 3.7.1.3). Catalysed by kynureninase: kynU (GH266_17520).
5. 3-Hydroxyanthranilate <=> 2-Amino-3-carboxymuconate semialdehyde. 3-Hydroxyanthranilate + Oxygen <=> 2-Amino-3-carboxymuconate semialdehyde (R02665, EC 1.13.11.6). Catalysed by 3-hydroxyanthranilate 3,4-dioxygenase: GH266_08230.
6. 2-Amino-3-carboxymuconate semialdehyde <=> Quinolinate. Quinolinate + H2O <=> 2-Amino-3-carboxymuconate semialdehyde (R04293). Non-enzymatic.
7. Quinolinate <=> Nicotinate D-ribonucleotide. Reaction R03348 (GH266_18635), as in step 3 of module M00115.
8. Nicotinate D-ribonucleotide <=> Deamino-NAD+. Reaction R03005 (GH266_15995), as in step 4 of module M00115.
9. Deamino-NAD+ <=> NAD+. Reaction R00189 (GH266_02505), as in step 5 of module M00115.

## Ubiquinone biosynthesis, O2-independent, prokaryotes, chorismate (+ polyprenyl-PP) => ubiquinol (module M00989, partly present)
1. Chorismate <=> 4-Hydroxybenzoate. Reaction R01302. No gene is listed for this step.
2. 4-Hydroxybenzoate + all-trans-Polyprenyl diphosphate <=> 4-Hydroxy-3-polyprenylbenzoate. Reaction R05000 (GH266_18305), as in step 2 of module M00117.
3. 4-Hydroxy-3-polyprenylbenzoate <=> 2-Polyprenylphenol. Reaction R04985 (GH266_22505, GH266_22510), as in step 3 of module M00117.
4. 2-Polyprenylphenol <=> 2-Polyprenyl-6-hydroxyphenol. 2-Polyprenylphenol + Prephenate + Acceptor <=> 2-Polyprenyl-6-hydroxyphenol + Phenylpyruvate + CO2 + Reduced acceptor (R13439, EC 1.97.1.15). Catalysed by 2-(all-trans-polyprenyl)phenol 6-hydroxylase (prephenate) UbiU: GH266_22495; 2-(all-trans-polyprenyl)phenol 6-hydroxylase (prephenate) UbiV: GH266_22490.
5. 2-Polyprenyl-6-hydroxyphenol <=> 2-Polyprenyl-6-methoxyphenol. Reaction R08769 (ubiG), as in step 5 of module M00117.
6. 2-Polyprenyl-6-methoxyphenol <=> 2-Methoxy-6-all-trans-polyprenyl-1,4-benzoquinol. 2-Polyprenyl-6-methoxyphenol + Prephenate + Acceptor <=> 2-Methoxy-6-all-trans-polyprenyl-1,4-benzoquinol + Phenylpyruvate + CO2 + Reduced acceptor (R13440, EC 1.97.1.15). Catalysed by 2-(all-trans-polyprenyl)phenol 6-hydroxylase (prephenate) UbiU: GH266_22495; 2-(all-trans-polyprenyl)phenol 6-hydroxylase (prephenate) UbiV: GH266_22490.
7. 2-Methoxy-6-all-trans-polyprenyl-1,4-benzoquinol <=> 5-Methoxy-2-methyl-3-(all-trans-polyprenyl)benzene-1,4-diol. Reaction R09737 (ubiE), as in step 7 of module M00117.
